Alkane catabolism in an organism or community that the file does not name
Subsystem of yl_perox_manipulated (erik40021/Modeling_iGEM), a genome-scale metabolic model of an organism or community that the file does not name. It holds 9 reactions.

1. decane hydroxylase (DECH)
   H + Nicotinamide adenine dinucleotide phosphate reduced + O2 + Decane n C100 ⇌ H2O + NADP+ + Decanol n C100  (cytoplasm)

2. decanol oxidase (DECFAO)
   O2 + Decanol n C100 ⇌ Hydrogen_peroxide + Decanal n C100  (cytoplasm)

3. decanaldehyde dehydrogenase (DECDHG)
   H2O + NAD+ + Decanal n C100 → H + Nicotinamide adenine dinucleotide reduced + Decanoate n C100  (cytoplasm)

4. hexadecanol oxidase (HDCFAO)
   O2 + Hexadecanol n C160 ⇌ Hydrogen_peroxide + Hexadecanal n C160  (cytoplasm)

5. hexadecanaldehyde dehydrogenase (HDCDHG)
   H2O + NAD+ + Hexadecanal n C160 → H + Nicotinamide adenine dinucleotide reduced + Hexadecanoate n C160  (cytoplasm)

6. hexadecane hydroxylase (HDCH)
   H + Nicotinamide adenine dinucleotide phosphate reduced + O2 + Hexadecane n C160 ⇌ H2O + NADP+ + Hexadecanol n C160  (cytoplasm)

7. dodecane hydroxylase (DDCH)
   H + Nicotinamide adenine dinucleotide phosphate reduced + O2 + Dodecane n C120 ⇌ H2O + NADP+ + Dodecanol n C120  (cytoplasm)

8. dodecanol oxidase (DDCFAO)
   O2 + Dodecanol n C120 → Hydrogen_peroxide + Dodecanal n C120  (cytoplasm)

9. dodecanaldehyde dehydrogenase (DDCDHG)
   H2O + NAD+ + Dodecanal n C120 → H + Nicotinamide adenine dinucleotide reduced + Dodecanoate n C120  (cytoplasm)